One subsystem of iCN718 strain model 470.2675, a genome-scale metabolic model of Acinetobacter baumannii strain 470.2675: 41 reactions and 26 genes.

- AMP C10H12N5O7P + H2O -> Adenosine + Phosphate in the cytosol. 5'-nucleotidase (AMP) (EC 3.1.3.5), encoded by ABAYE1047 or ABAYE1886.
- Adenosine + H2O + H+ -> Inosine + Ammonium in the cytosol. Adenosine deaminase (EC 3.5.4.4), encoded by ABAYE2601 or ABAYE3101.
- DAMP C10H12N5O6P + H2O <-> Deoxyadenosine + Phosphate in the cytosol. 5'-nucleotidase (dAMP) (EC 3.1.3.5, 3.1.3.89), encoded by ABAYE1047 or ABAYE1886.
- Deoxyadenosine + H2O + H+ <-> Deoxyinosine + Ammonium in the cytosol. Deoxyadenosine deaminase (EC 3.5.4.4), encoded by ABAYE2601 or ABAYE3101.
- ATP C10H12N5O13P3 + IDP C10H11N4O11P2 <-> ADP C10H12N5O10P2 + ITP C10H11N4O14P3 in the cytosol. Nucleoside diphosphate kinase  ATPIDP (EC 2.7.4.6), encoded by ABAYE3267.
- H2O + ITP C10H11N4O14P3 -> H+ + IMP + Diphosphate in the cytosol. Nucleoside triphosphate pyrophosphorylase (itp) (EC 3.6.1.-, 3.6.1.8, 3.6.1.9), encoded by ABAYE3179.
- H2O + IMP -> Inosine + Phosphate in the cytosol. 5'-nucleotidase (IMP) (EC 3.1.3.5, 3.1.3.99), encoded by ABAYE1047 or ABAYE1886.
- ATP C10H12N5O13P3 + DIDP; 2'-deoxyinosine-5'-diphosphate(3-) <-> ADP C10H12N5O10P2 + DITP(4-) in the cytosol. Nucleoside-diphosphate kinase (ATP dIDP) (EC 2.7.4.6), encoded by ABAYE3267.
- DITP(4-) + H2O -> DIMP C10H12N4O7P + H+ + Diphosphate in the cytosol. Nucleoside triphosphate pyrophosphorylase (ditp) (EC 3.6.1.-, 3.6.1.66), encoded by ABAYE3179.
- ATP C10H12N5O13P3 + GTP C10H12N5O14P3 -> AMP C10H12N5O7P + Guanosine 3'-diphosphate 5'-triphosphate + H+ in the cytosol. GTP diphosphokinase (EC 2.7.6.5), encoded by ABAYE3181.
- H2O + Guanosine 3',5'-bis(diphosphate) <-> GDP C10H12N5O11P2 + Diphosphate in the cytosol. Guanosine-3',5'-bis(diphosphate) 3'-diphosphatase (EC 3.1.7.2), encoded by ABAYE0310.
- AMP C10H12N5O7P + ATP C10H12N5O13P3 <-> 2 ADP C10H12N5O10P2 in the cytosol. Adenylate kinase (EC 2.7.4.3), encoded by ABAYE2767.
- ADP C10H12N5O10P2 + Reduced thioredoxin -> DADP C10H12N5O9P2 + H2O + Oxidized thioredoxin in the cytosol. Ribonucleoside-diphosphate reductase (ADP) (EC 1.17.4.1), encoded by ABAYE3065 and ABAYE3067.
- ATP C10H12N5O13P3 + DADP C10H12N5O9P2 <-> ADP C10H12N5O10P2 + DATP C10H12N5O12P3 in the cytosol. Nucleoside-diphosphate kinase (ATP:dADP) (EC 2.7.4.6), encoded by ABAYE3267.
- DATP C10H12N5O12P3 + GMP C10H12N5O8P <-> DADP C10H12N5O9P2 + GDP C10H12N5O11P2 in the cytosol. Guanylate kinase  GMPdATP (EC 2.7.4.8), encoded by ABAYE0312.
- ATP C10H12N5O13P3 + DAMP C10H12N5O6P <-> ADP C10H12N5O10P2 + DADP C10H12N5O9P2 in the cytosol. Deoxyadenylate kinase (EC 2.7.4.11, 2.7.4.13, 2.7.4.3), encoded by ABAYE2767.
- ATP C10H12N5O13P3 + GDP C10H12N5O11P2 <-> ADP C10H12N5O10P2 + GTP C10H12N5O14P3 in the cytosol. Nucleoside-diphosphate kinase (ATP:GDP) (EC 2.7.4.6), encoded by ABAYE3267.
- GDP C10H12N5O11P2 + Reduced thioredoxin -> DGDP C10H12N5O10P2 + H2O + Oxidized thioredoxin in the cytosol. Ribonucleoside-diphosphate reductase (GDP) (EC 1.17.4.1), encoded by ABAYE3065 and ABAYE3067.
- ATP C10H12N5O13P3 + DGMP C10H12N5O7P <-> ADP C10H12N5O10P2 + DGDP C10H12N5O10P2 in the cytosol. Deoxyguanylate kinase (dGMP:ATP) (EC 2.7.4.12, 2.7.4.13, 2.7.4.8), encoded by ABAYE0312.
- ATP C10H12N5O13P3 + DGDP C10H12N5O10P2 <-> ADP C10H12N5O10P2 + DGTP C10H12N5O13P3 in the cytosol. Nucleoside-diphosphate kinase (ATP:dGDP) (EC 2.7.4.6), encoded by ABAYE3267.
- DGTP C10H12N5O13P3 + H2O -> Deoxyguanosine + Inorganic triphosphate in the cytosol. Nucleoside triphosphate tripolyhydrolase (EC 3.1.5.1), encoded by ABAYE0911.
- DGMP C10H12N5O7P + H2O <-> Deoxyguanosine + Phosphate in the cytosol. 5'-nucleotidase (dGMP) (EC 3.1.3.5, 3.1.3.89), encoded by ABAYE1047 or ABAYE1886.
- DGTP C10H12N5O13P3 + H2O -> DGMP C10H12N5O7P + H+ + Diphosphate in the cytosol. Nucleoside triphosphate pyrophosphorylase (dgtp) (EC 3.6.1.-, 3.6.1.19, 3.6.1.9), encoded by ABAYE3179.
- ADPribose C15H21N5O14P2 + H2O -> AMP C10H12N5O7P + 2 H+ + Alpha-D-Ribose 5-phosphate in the cytosol. ADPribose diphosphatase (EC 3.6.1.13), encoded by ABAYE3519.
- ATP C10H12N5O13P3 + Alpha-D-Ribose 5-phosphate <-> AMP C10H12N5O7P + H+ + 5-Phospho-alpha-D-ribose 1-diphosphate in the cytosol. Phosphoribosylpyrophosphate synthetase (EC 2.7.6.1), encoded by ABAYE1789 or ABAYE2981.
- Hypoxanthine + 5-Phospho-alpha-D-ribose 1-diphosphate -> IMP + Diphosphate in the cytosol. Hypoxanthine phosphoribosyltransferase (Hypoxanthine) (EC 2.4.2.8), encoded by ABAYE3887.
- 5-Phospho-alpha-D-ribose 1-diphosphate + Xanthine -> Diphosphate + Xanthosine 5'-phosphate in the cytosol. Xanthine phosphoribosyltransferase (EC 2.4.2.22, 2.4.2.8), encoded by ABAYE3887.
- H2O + Xanthosine 5'-phosphate -> Phosphate + Xanthosine in the cytosol. 5'-nucleotidase (XMP) (EC 3.1.3.5), encoded by ABAYE1047 or ABAYE1886.
- Adenine + 5-Phospho-alpha-D-ribose 1-diphosphate <-> AMP C10H12N5O7P + Diphosphate in the cytosol. Adenine phosphoribosyltransferase (EC 2.4.2.7, 2.4.2.8), encoded by ABAYE3887.
- P1,P4-Bis(5'-adenosyl) tetraphosphate + H2O -> 2 ADP C10H12N5O10P2 + 2 H+ in the cytosol. Ap4A hydrolase (EC 3.6.1.41), encoded by ABAYE0491.
- H2O + Hypoxanthine + Nicotinamide adenine dinucleotide <-> H+ + Nicotinamide adenine dinucleotide - reduced + Xanthine in the cytosol. Hypoxanthine dehydrogenase (EC 1.17.1.4), encoded by ABAYE1114 and ABAYE1115.
- H2O + Nicotinamide adenine dinucleotide + Xanthine <-> H+ + Nicotinamide adenine dinucleotide - reduced + Urate C5H4N4O3 in the cytosol. Xanthine dehydrogenase (EC 1.17.1.4), encoded by ABAYE1114 and ABAYE1115.
- Guanine + H2O + H+ <-> Ammonium + Xanthine in the cytosol. Guanine deaminase (EC 3.5.4.3), encoded by ABAYE3885.
- Guanosine 3,5-bis(diphosphate) + H+ + Phosphate -> Guanosine 3'-diphosphate 5'-triphosphate + H2O in the cytosol. Polyphosphate phosphohydrolase, encoded by ABAYE3154.
- GTP C10H12N5O14P3 + H2O -> GMP C10H12N5O8P + H+ + Diphosphate in the cytosol. Nucleoside triphosphate pyrophosphorylase (gtp) (EC 3.6.1.-, 3.6.1.8, 3.6.1.9), encoded by ABAYE3179.
- GMP C10H12N5O8P + H2O -> Guanosine + Phosphate in the cytosol. 5'-nucleotidase (GMP) (EC 3.1.3.5), encoded by ABAYE1047 or ABAYE1886.
- H2O + XTP -> H+ + Diphosphate + Xanthosine 5'-phosphate in the cytosol. Nucleoside triphosphate pyrophosphorylase (xtp) (EC 3.6.1.-, 3.6.1.66), encoded by ABAYE3179.
- 5-amino-1-(5-phospho-D-ribosyl)imidazole + CO2 <-> 5-amino-1-(5-phospho-D-ribosyl)imidazole-4-carboxylate + H+ in the cytosol. Phosphoribosylaminoimidazole carboxylase (EC 4.1.1.21), encoded by ABAYE1027.
- ATP C10H12N5O13P3 -> ADP C10H12N5O10P2 + Phosphate in the cytosol. ATPB, encoded by ABAYE3296.
- Allantoate + H2O + H+ <-> (-)-Ureidoglycolate + Urea CH4N2O in the cytosol. ATAH_1, encoded by ABAYE2292.
- H2O + 2 H+ + (-)-Ureidoglycolate -> CO2 + Glyoxylate + 2 Ammonium in the cytosol. Ureidoglycolate hydrolase (EC 3.5.1.116, 3.5.3.19), encoded by ABAYE0127.

Subsystem: Purine metabolism